# Acarbose and validamycin biosynthesis - Xanthomonas citri pv. citri NT17
KEGG pathway xcn00525
Organism: Xanthomonas citri pv. citri NT17 (Prokaryotes > Bacteria > other Gammaproteobacteria > Xanthomonas)
The steps and any description are KEGG's general ones. This genome's genes are matched to them by orthology.
Class: Metabolism > Biosynthesis of other secondary metabolites

Reactions
D-Glucose 1-phosphate => dTDP-glucose. dTTP + D-Glucose 1-phosphate <=> Diphosphate + dTDP-glucose (R02328, EC 2.7.7.24). Catalysed by glucose-1-phosphate thymidylyltransferase: J169_03766.
dTDP-glucose => dTDP-4-oxo-6-deoxy-D-glucose. dTDP-glucose <=> dTDP-4-oxo-6-deoxy-D-glucose + H2O (R06513, EC 4.2.1.46). Catalysed by dTDP-glucose 4,6-dehydratase: J169_03767.
